Vibrio vulnificus YJ016 SEED model (ModelSEED/ProjectNotebooks): Fatty Acid Biosynthesis FASII
Organism: Vibrio vulnificus YJ016
27 reactions and 16 genes.

- (R)-3-Hydroxydecanoyl-[acyl-carrier protein] <-> H2O + (2E)-Decenoyl-[acp] in the cytosol. (3R)-3-Hydroxybutanoyl-[acyl-carrier-protein] hydro-lyase (EC 2.3.1.85), encoded by peg.1144 or peg.1730 or peg.2614.
- D-3-Hydroxyhexanoyl-[acp] <-> H2O + (2E)-Hexenoyl-[acp] in the cytosol. (3R)-3-Hydroxybutanoyl-[acyl-carrier-protein] hydro-lyase (EC 2.3.1.85), encoded by peg.1144 or peg.1730 or peg.2614.
- NADP + (R)-3-Hydroxyoctanoyl-[acyl-carrier protein] <-> NADPH + H+ + 3-oxooctanoyl-acp in the cytosol. (3R)-3-Hydroxyoctanoyl-[acyl-carrier-protein]:NADP+ oxidoreductase (EC 1.1.1.100), encoded by peg.1343.
- HMA <-> H2O + (2E)-Tetradecenoyl-[acp] in the cytosol. (3R)-3-Hydroxypalmitoyl-[acyl-carrier-protein] hydro-lyase (EC 2.3.1.85), encoded by peg.1144 or peg.1730 or peg.2614.
- (R)-3-Hydroxyoctanoyl-[acyl-carrier protein] <-> H2O + (2E)-Octenoyl-[acp] in the cytosol. (3R)-3-Hydroxybutanoyl-[acyl-carrier-protein] hydro-lyase (EC 2.3.1.85), encoded by peg.1144 or peg.1730 or peg.2614.
- NADP + HMA <-> NADPH + H+ + 3-oxotetradecanoyl-acp in the cytosol. (3R)-3-Hydroxytetradecanoyl-[acyl-carrier-protein]:NADP+ (EC 1.1.1.100), encoded by peg.1343.
- NADP + D-3-Hydroxyhexanoyl-[acp] <-> NADPH + H+ + 3-Oxohexanoyl-[acp] in the cytosol. (3R)-3-Hydroxyhexanoyl-[acyl-carrier-protein]:NADP+ oxidoreductase (EC 1.1.1.100), encoded by peg.1343.
- NADP + (R)-3-Hydroxybutanoyl-[acyl-carrier protein] <-> NADPH + H+ + Acetoacetyl-ACP in the cytosol. (3R)-3-Hydroxybutanoyl-[acyl-carrier protein]:NADP+ oxidoreductase (EC 1.1.1.100), encoded by peg.1343.
- NADP + (R)-3-Hydroxydecanoyl-[acyl-carrier protein] <-> NADPH + H+ + 3-oxodecanoyl-acp in the cytosol. (3R)-3-Hydroxydecanoyl-[acyl-carrier-protein]:NADP+ oxidoreductase (EC 1.1.1.100), encoded by peg.1343.
- R-3-hydroxypalmitoyl-acyl-carrierprotein- <-> H2O + (2E)-Hexadecenoyl-[acp] in the cytosol. (3R)-3-Hydroxypalmitoyl-[acyl-carrier-protein] hydro-lyase (EC 2.3.1.85), encoded by peg.1144 or peg.1730 or peg.2614.
- (R)-3-Hydroxybutanoyl-[acyl-carrier protein] <-> H2O + But-2-enoyl-[acyl-carrier protein] in the cytosol. (3R)-3-Hydroxybutanoyl-[acyl-carrier-protein] hydro-lyase (EC 4.2.1.58), encoded by peg.1144 or peg.1730 or peg.2614.
- NADP + D-3-Hydroxydodecanoyl-[acp] <-> NADPH + H+ + 3-oxododecanoyl-acp in the cytosol. (3R)-3-Hydroxydodecanoyl-[acyl-carrier-protein]:NADP+ oxidoreductase (EC 1.1.1.100), encoded by peg.1343.
- D-3-Hydroxydodecanoyl-[acp] <-> H2O + (2E)-Dodecenoyl-[acp] in the cytosol. (3R)-3-Hydroxybutanoyl-[acyl-carrier-protein] hydro-lyase (EC 2.3.1.85), encoded by peg.1144 or peg.1730 or peg.2614.
- NADP + R-3-hydroxypalmitoyl-acyl-carrierprotein- <-> NADPH + H+ + 3-oxohexadecanoyl-acp in the cytosol. (3R)-3-Hydroxypalmitoyl-[acyl-carrier-protein]:NADP+ oxidoreductase (EC 1.1.1.100), encoded by peg.1343.
- H+ + Decanoyl-ACP + Malonyl-acyl-carrierprotein- -> CO2 + 3-oxododecanoyl-acp + ACP in the cytosol. Decanoyl-[acyl-carrier protein]:malonyl-[acyl-carrier-protein] (EC 2.3.1.41), encoded by (peg.1341 and peg.1345) or peg.2497.
- H2O + ACP <-> Phosphopantetheine + apo-ACP in the cytosol. [Acyl-carrier-protein] 4'-pantetheine-phosphohydrolase (EC 3.1.4.14), encoded by peg.4057.
- CoA + apo-ACP <-> Adenosine 3-5-bisphosphate + ACP in the cytosol. CoA:apo-[acyl-carrier-protein] pantetheinephosphotransferase (EC 2.7.8.7), encoded by peg.2895.
- Acetyl-CoA + ACP <-> CoA + Acetyl-ACP in the cytosol. acetyl-CoA:[acyl-carrier-protein] S-acetyltransferase (EC 2.3.1.38), encoded by peg.1341 and peg.1345.
- H+ + Malonyl-acyl-carrierprotein- + Acetyl-ACP -> CO2 + Acetoacetyl-ACP + ACP in the cytosol. Acyl-[acyl-carrier-protein]:malonyl-[acyl-carrier-protein] (EC 2.3.1.41), encoded by (peg.1341 and peg.1345) or peg.2497.
- Malonyl-CoA + ACP <-> CoA + Malonyl-acyl-carrierprotein- in the cytosol. malonyl-ACP:[acyl-carrier-protein] transferase (EC 2.3.1.0), encoded by peg.1342.
- H+ + Butyryl-ACP + Malonyl-acyl-carrierprotein- -> CO2 + 3-Oxohexanoyl-[acp] + ACP in the cytosol. butyryl-[acyl-carrier protein]:malonyl-[acyl-carrier-protein] (EC 2.3.1.41), encoded by (peg.1341 and peg.1345) or peg.2497.
- H+ + Myristoyl-ACP + Malonyl-acyl-carrierprotein- -> CO2 + 3-oxohexadecanoyl-acp + ACP in the cytosol. Tetradecanoyl-[acyl-carrier protein]:malonyl-[acyl-carrier-protein] (EC 2.3.1.41), encoded by (peg.1341 and peg.1345) or peg.2497.
- H+ + Hexanoyl-ACP + Malonyl-acyl-carrierprotein- -> CO2 + 3-oxooctanoyl-acp + ACP in the cytosol. hexanoyl-[acyl-carrier protein]:malonyl-[acyl-carrier-protein] (EC 2.3.1.41), encoded by (peg.1341 and peg.1345) or peg.2497.
- H+ + Dodecanoyl-ACP + Malonyl-acyl-carrierprotein- -> CO2 + 3-oxotetradecanoyl-acp + ACP in the cytosol. dodecanoyl-[acyl-carrier-protein]:malonyl-[acyl-carrier-protein] (EC 2.3.1.41), encoded by (peg.1341 and peg.1345) or peg.2497.
- H+ + Octanoyl-ACP + Malonyl-acyl-carrierprotein- -> CO2 + 3-oxodecanoyl-acp + ACP in the cytosol. Octanoyl-[acyl-carrier protein]:malonyl-[acyl-carrier-protein] (EC 2.3.1.41), encoded by (peg.1341 and peg.1345) or peg.2497.
- Acetyl-CoA + Carboxybiotin-carboxyl-carrier protein <-> Malonyl-CoA + Holo-[carboxylase] in the cytosol. Acetyl-CoA:carbon-dioxide ligase (ADP-forming) (EC 6.4.1.2), encoded by (peg.2491 and peg.2608) or (peg.2608 and peg.5001).
- ATP + H2CO3 + Holo-[carboxylase] <-> ADP + Phosphate + H+ + Carboxybiotin-carboxyl-carrier protein in the cytosol. biotin-carboxyl-carrier-protein:carbon-dioxide ligase (ADP-forming) (EC 6.3.4.14), encoded by peg.3201 and peg.3202 and peg.3235.